1496.5992.PATRIC.KEGGprot.bhi (csbl/cdifficile_diet_interactions): Purine metabolism
Organism: an organism or community that the file does not name
74 reactions and 88 genes.
The model file names no subsystems; reactions are grouped by the subsystem or pathway that their identifiers have in BiGG, VMH, KEGG or MetaCyc, so a group may be only a fragment of its pathway.
Gene identifiers with a prefix, such as erwi:GN242_01520, appear to be sequence matches in KEGG and can belong to other species.

1. Adp-Ribose Pyrophosphatase (rxn28560_c), EC 3.6.1.-, 3.6.1.13, 3.6.1.21
   ADPribose + H2O -> AMP + ribose-5-phosphate + 2 H+  (cytosol)
   Genes: erwi:GN242_01520 or cdf:CD630_12200 or mla:Mlab_0185 or cdf:CD630_17650 or cac:CA_C1854

2. Adenylokinase (rxn27685_c), EC 2.7.4.3
   ATP + AMP + H+ <-> 2 ADP  (cytosol)
   Genes: cdc:CD196_0100

3. Gtp Diphosphokinase (rxn33193_c), EC 2.7.6.5
   ATP + GTP <-> Guanosine 5'-triphosphate,3'-diphosphate + AMP + 2 H+  (cytosol)
   Genes: aqt:FN924_06445 or cdf:CD630_03450 or cdf:CD630_27440

4. Guanosine-5'-Triphosphate,3'-Diphosphate Pyrophosphatase (rxn33412_c), EC 3.6.1.11, 3.6.1.40
   H2O + Guanosine 5'-triphosphate,3'-diphosphate -> Guanosine 3',5'-bis(diphosphate) + Phosphate + H+  (cytosol)
   Genes: tid:Thein_0147 or cdf:CD630_34910

5. Guanosine-3',5'-bis(diphosphate) 3'-pyrophosphohydrolase (rxn33062_c), EC 3.1.7.2
   H2O + Guanosine 3',5'-bis(diphosphate) -> PPi + GDP  (cytosol)
   Genes: cdf:CD630_27440

6. 5-carboxyamino-1-(5-phospho-D-ribosyl)imidazole carboxymutase (rxn05115_c), EC 5.4.99.18
   5'-Phosphoribosyl-4-carboxy-5-aminoimidazole -> 5-phosphoribosyl-5-carboxyaminoimidazole + H+  (cytosol)
   Genes: cdf:CD630_02180 or apr:Apre_1105

7. 2',3'-Cyclic GMP 3'-nucleotidohydrolase (rxn19339_c), EC 3.1.4.16
   2',3'-Cyclic GMP + H2O <-> Gp + H+  (cytosol)
   Genes: psor:RSJ16_04585 or psor:RSJ16_04590 or cck:Ccar_23420

8. 3'-nucleotidase (GMP) (rxn17765_c), EC 3.1.3.6
   H2O + Gp -> Phosphate + Guanosine  (cytosol)
   Genes: psor:RSJ16_04585 or psor:RSJ16_04590 or cck:Ccar_23420

9. Guanosine ribohydrolase (rxn15229_c), EC 3.2.2.1
   H2O + Guanosine <-> Guanine + beta-D-Ribofuranose  (cytosol)
   Genes: cdf:CD630_16820

10. Deoxyguanosine:orthophosphate ribosyltransferase (rxn01446_c), EC 2.4.2.1, 2.4.2.4
   Guanine + deoxyribose-1-phosphate -> Deoxyguanosine + Phosphate  (cytosol)
   Genes: cdc:CD196_1084 or ols:Olsu_1422

11. Purine Nucleoside Phosphorylase (rxn30189_c), EC 2.4.2.1, 2.4.2.15
   Guanine + Ribose 1-phosphate -> Guanosine + Phosphate  (cytosol)
   Genes: cdc:CD196_1084 or cdf:CD630_16600 or ols:Olsu_1422

12. 5'-AMP nucleotidase (rxn30908_c), EC 3.1.3.5
   H2O + GMP <-> Phosphate + Guanosine  (cytosol)
   Genes: cck:Ccar_23420 or csh:Closa_3590 or cdf:CD630_25370 or tco:Theco_1499 or caqu:CAQU_08040

13. Guanine Deaminase (rxn33256_c), EC 3.5.4.3
   H2O + H+ + Guanine -> NH3 + XAN  (cytosol)
   Genes: cdf:CD630_16630

14. Xanthosine:Orthophosphate Ribosyltransferase (rxn33382_c), EC 2.4.2.-, 2.4.2.1
   XAN + Ribose 1-phosphate -> Xanthosine + Phosphate  (cytosol)
   Genes: cdc:CD196_1084 or cdf:CD630_16600 or ols:Olsu_1422

15. RXN0-363 (rxn32246_c), EC 3.2.2.1, 3.2.2.8
   H2O + Xanthosine <-> D-Ribose + XAN  (cytosol)
   Genes: cdf:CD630_16820

16. Xanthine Dehydrogenase (rxn31779_c), EC 1.1.1.204, 1.17.1.4
   H2O + NAD + XAN <-> Urate + NADH + H+  (cytosol)
   Genes: sgp:SpiGrapes_1153 or azl:AZL_c04690 or rob:CK5_30690 or ssm:Spirs_2729 or mta:Moth_1999

17. Urate,Nadh:Oxygen Oxidoreductase (5-Hydroxyisourate Forming) (rxn16356_c), EC 1.14.13.113
   NADH + O2 + H+ + Urate -> 5-Hydroxyisourate + H2O + NAD  (cytosol)
   Genes: kgy:EHF36_08190

18. Hypoxanthine:Nad+ Oxidoreductase (rxn32917_c), EC 1.17.1.4
   H2O + NAD + HYXN <-> NADH + H+ + XAN  (cytosol)
   Genes: sgp:SpiGrapes_1153 or azl:AZL_c04690 or rob:CK5_30690 or ssm:Spirs_2729 or mta:Moth_1999

19. Xmp:Pyrophosphate Phosphoribosyltransferase (rxn33365_c), EC 2.4.2.22, 2.4.2.8
   PRPP + XAN -> PPi + H+ + XMP  (cytosol)
   Genes: esg:EsVE80_15250 or cdc:CD196_3045 or cdf:CD630_23300 or cdf:CD630_26910

20. IMP dehydrogenase (rxn27944_c), EC 1.1.1.205
   IMP + H2O + NAD <-> XMP + NADH + H+  (cytosol)
   Genes: cdf:CD630_23350 or mfs:MFS40622_0148 or nir:NSED_00660 or mru:mru_1208 or mka:MK1600

21. Xanthosine 5'-Phosphate Phosphohydrolase (rxn33762_c), EC 3.1.3.5
   H2O + XMP -> Phosphate + Xanthosine  (cytosol)
   Genes: cck:Ccar_23420 or csh:Closa_3590 or cdf:CD630_25370 or tco:Theco_1499 or caqu:CAQU_08040

22. Gmp Synthetase (rxn27919_c), EC 6.3.4.1, 6.3.5.2
   ATP + NH3 + XMP -> PPi + AMP + 3 H+ + GMP  (cytosol)
   Genes: cdf:CD630_01980

23. Guanylate Kinase (rxn32176_c), EC 2.7.4.8
   ATP + H+ + GMP <-> ADP + GDP  (cytosol)
   Genes: lalw:BTM29_03170 or cdf:CD630_25880

24. GMP synthase (rxn38134_c), EC 6.3.5.2
   H2O + ATP + L-Glutamine + XMP -> PPi + AMP + L-Glutamate + 3 H+ + GMP  (cytosol)
   Genes: cdf:CD630_01980

25. Diphosphate 5-Phospho-Alpha-D-Ribosyltransferase (rxn32386_c), EC 2.4.2.22, 2.4.2.7, 2.4.2.8
   PRPP + Guanine -> PPi + H+ + GMP  (cytosol)
   Genes: esg:EsVE80_15250 or cdc:CD196_3045 or cdf:CD630_23300 or cdf:CD630_26910 or cdf:CD630_27450 or syf:Synpcc7942_2454

26. Inosinase (rxn37600_c), EC 3.2.2.1, 3.2.2.2
   H2O + Inosine <-> HYXN + beta-D-Ribofuranose  (cytosol)
   Genes: cdf:CD630_16820

27. Inosine:Phosphate Alpha-D-Ribosyltransferase (rxn01358_c), EC 2.4.2.1, 2.4.2.15
   HYXN + Ribose 1-phosphate -> Inosine + Phosphate  (cytosol)
   Genes: cdc:CD196_1084 or cdf:CD630_16600 or ols:Olsu_1422

28. Adenosine Deaminase (rxn31942_c), EC 3.5.4.4
   H2O + H+ + Adenosine <-> NH3 + Inosine  (cytosol)
   Genes: cdf:CD630_17470

29. 5'-AMP nucleotidase (rxn30907_c), EC 3.1.3.5, 3.1.3.99
   H2O + IMP <-> Phosphate + Inosine  (cytosol)
   Genes: cck:Ccar_23420 or csh:Closa_3590 or cdf:CD630_25370 or tco:Theco_1499 or caqu:CAQU_08040

30. Deoxyinosine:orthophosphate ribosyltransferase (rxn01985_c), EC 2.4.2.1, 2.4.2.4
   HYXN + deoxyribose-1-phosphate -> Deoxyinosine + Phosphate  (cytosol)
   Genes: cdc:CD196_1084 or ols:Olsu_1422

31. Deoxyadenosine Aminohydrolase (rxn32204_c), EC 3.5.4.4
   H2O + H+ + Deoxyadenosine <-> NH3 + Deoxyinosine  (cytosol)
   Genes: cdf:CD630_17470

32. Adenine aminohydrolase (rxn00926_c), EC 3.5.4.2
   H2O + H+ + Adenine <-> NH3 + HYXN  (cytosol)
   Genes: cdc:CD196_1740

33. Hypoxanthine Phosphoribosyltransferase (rxn32969_c), EC 2.4.2.8
   PRPP + HYXN -> PPi + H+ + IMP  (cytosol)
   Genes: cdc:CD196_3045 or cdf:CD630_26910

34. ADENYLOSUCCINATE-SYNTHASE-RXN (rxn27686_c), EC 6.3.4.4
   GTP + L-Aspartate + IMP -> Phosphate + GDP + 2 H+ + Adenylosuccinate  (cytosol)
   Genes: cdf:CD630_36550

35. 6-N-(1,2-dicarboxyethyl)AMP AMP-lyase (rxn27708_c), EC 4.3.2.2
   Adenylosuccinate <-> AMP + Fumarate  (cytosol)
   Genes: cdf:CD630_13340

36. 6-N-(1,2-Dicarboxyethyl)Amp Amp-Lyase (rxn35698_c), EC 4.3.2.2
   SAICAR <-> AICAR + Fumarate  (cytosol)
   Genes: cdf:CD630_13340

37. 10-Formyltetrahydrofolate:5'-phosphoribosyl-5-amino-4- (rxn27692_c), EC 2.1.2.3
   10-Formyltetrahydrofolate + AICAR <-> Tetrahydrofolate + FAICAR  (cytosol)
   Genes: cdf:CD630_02230 or lld:P620_08300 or cdf:CD630_08410

38. Phosphoribosylglycinamide Formyltransferase (rxn32750_c), EC 2.1.2.2
   10-Formyltetrahydrofolate + GAR <-> H+ + Tetrahydrofolate + N-Formyl-GAR  (cytosol)
   Genes: cdf:CD630_02220

39. Phosphoribosylformylglycinamidine Synthase (rxn32174_c), EC 6.3.5.3
   N-Formyl-GAR + H2O + ATP + L-Glutamine -> ADP + Phosphate + L-Glutamate + H+ + 5'-Phosphoribosylformylglycinamidine  (cytosol)
   Genes: hco:LOKO_01542 or cdf:CD630_02250

40. Phosphoribosylformylglycinamidine Cyclo-Ligase (rxn32851_c), EC 6.3.3.1
   5'-Phosphoribosylformylglycinamidine + ATP <-> AIR + ADP + Phosphate + H+  (cytosol)
   Genes: bpro:PMF13cell1_05378 or cdc:CD196_0231 or clt:CM240_2724 or erm:EYR00_11420

41. IMP 1,2-hydrolase (decyclizing) (rxn30710_c), EC 2.1.2.3, 3.5.4.10
   FAICAR -> H2O + IMP  (cytosol)
   Genes: cdf:CD630_02230 or lld:P620_08300 or cdf:CD630_08410

42. N-Ribosyladenine Ribohydrolase (rxn37586_c), EC 3.2.2.1, 3.2.2.7
   H2O + Adenosine <-> Adenine + beta-D-Ribofuranose  (cytosol)
   Genes: cdf:CD630_16820

43. Purine Nucleoside Phosphorylase (rxn30188_c), EC 2.4.2.1
   Adenosine + Phosphate <-> Adenine + Ribose 1-phosphate  (cytosol)
   Genes: cdc:CD196_1084 or cdf:CD630_16600 or ols:Olsu_1422

44. Deoxyadenosine:orthophosphate ribosyltransferase (rxn01859_c), EC 2.4.2.1
   Adenine + deoxyribose-1-phosphate -> Deoxyadenosine + Phosphate  (cytosol)
   Genes: cdc:CD196_1084 or ols:Olsu_1422

45. ATP:deoxyadenosine 5'-phosphotransferase (rxn01508_c), EC 2.7.1.76
   ATP + Deoxyadenosine <-> ADP + H+ + dAMP  (cytosol)

46. Atp:Damp Phosphotransferase (rxn32473_c), EC 2.7.4.11, 2.7.4.3
   dAMP + ATP + H+ <-> dADP + ADP  (cytosol)
   Genes: cdc:CD196_0100

47. dATP:pyruvate 2-O-phosphotransferase (rxn35439_c), EC 2.7.1.40
   Phosphoenolpyruvate + H+ + dADP <-> dATP + Pyruvate  (cytosol)
   Genes: cdc:CD196_3170

48. 2'-Deoxyadenosine 5'-monophosphate phosphohydrolase (rxn33474_c), EC 3.1.3.5
   H2O + dAMP -> Phosphate + Deoxyadenosine  (cytosol)
   Genes: cck:Ccar_23420 or csh:Closa_3590 or cdf:CD630_25370 or tco:Theco_1499 or caqu:CAQU_08040

49. ADENPRIBOSYLTRAN-RXN (rxn38024_c), EC 2.4.2.7, 2.4.2.8
   PRPP + Adenine -> PPi + AMP + H+  (cytosol)
   Genes: cdc:CD196_3045 or cdf:CD630_26910 or cdf:CD630_27450 or syf:Synpcc7942_2454

50. 2',3'-Cyclic AMP 3'-nucleotidohydrolase (rxn19338_c), EC 3.1.4.16
   2',3'-Cyclic AMP + H2O <-> 3'-AMP + H+  (cytosol)
   Genes: psor:RSJ16_04585 or psor:RSJ16_04590 or cck:Ccar_23420

51. 3'-Adenosine monophosphate phosphohydrolase (rxn17763_c), EC 3.1.3.6
   H2O + 3'-AMP -> Phosphate + Adenosine  (cytosol)
   Genes: psor:RSJ16_04585 or psor:RSJ16_04590 or cck:Ccar_23420

52. Sulfate Adenylyltransferase (rxn33490_c), EC 2.7.7.4
   APS + PPi -> Sulfate + ATP  (cytosol)
   Genes: cace:CACET_c13400 or siw:GH266_22410 or age:AA314_06455 or ebi:EbC_35320 or dvn:HQ394_03370 or azz:DEW08_13305

53. Adenylylsulfate Kinase (rxn27688_c), EC 2.7.1.25
   ATP + APS <-> 3-phosphoadenylylsulfate + ADP + H+  (cytosol)
   Genes: cace:CACET_c13400 or siw:GH266_22410 or age:AA314_06455 or dvn:HQ394_03370 or azz:DEW08_13305

54. 3.6.4.9-RXN (rxn38233_c), EC 3.6.1.15, 3.6.1.3, 3.6.1.5
   H2O + ATP -> ADP + Phosphate + H+  (cytosol)
   Genes: cia:BEN51_12455 or cdf:CD630_21150 or lacs:H4075_07010 or aaxa:NCTC10138_00241 or ssg:Selsp_1416 or saf:SULAZ_1426 or csb:CLSA_c42790 or dvl:Dvul_0060

55. Allantoate deiminase (rxn33359_c), EC 3.5.3.9
   Allantoate + H2O + 2 H+ <-> Ureidoglycine + CO2 + NH3  (cytosol)
   Genes: cdc:CD196_1897 or cdf:CD630_20270

56. Phosphoribosylaminoimidazole-Succinocarboxamide Synthetase (rxn37546_c), EC 6.3.2.6
   ATP + L-Aspartate + 5'-Phosphoribosyl-4-carboxy-5-aminoimidazole -> ADP + Phosphate + 2 H+ + SAICAR  (cytosol)
   Genes: cdf:CD630_02190 or cdf:CD630_04890

57. APS:ATP adenylyltransferase (rxn35431_c), EC 2.7.7.53
   ATP + APS -> Sulfate + H+ + AppppA  (cytosol)
   Genes: mets:DK389_12320

58. P1,P4-Bis(5'-Adenosyl)-Tetraphosphate Adenylohydrolase (rxn00133_c), EC 3.6.1.17, 3.6.1.61
   AppppA + H2O <-> ATP + AMP + H+  (cytosol)
   Genes: dpd:Deipe_3189 or tth:TT_C1859

59. Bis(5'-Nucleosyl)-Tetraphosphatase (Symmetrical) (rxn35438_c), EC 3.6.1.41
   H2O + AppppA <-> 2 ADP  (cytosol)
   Genes: coo:CCU_09870

60. ADP:ATP adenylyltransferase (rxn35428_c), EC 2.7.7.53
   ATP + ADP -> Phosphate + H+ + AppppA  (cytosol)
   Genes: mets:DK389_12320

61. Glutamine Ribosylpyrophosphate 5-Phosphate Amidotransferase (rxn28100_c), EC 2.4.2.14
   H2O + L-Glutamine + PRPP -> PPi + L-Glutamate + H+ + 5-Phosphoribosylamine  (cytosol)
   Genes: cdf:CD630_02200

62. Phosphoribosylglycinamide Synthetase (rxn27916_c), EC 6.3.4.13
   5-Phosphoribosylamine + ATP + Glycine -> GAR + ADP + Phosphate + H+  (cytosol)
   Genes: cdf:CD630_02240

63. 2'-Deoxyinosine-5'-triphosphate pyrophosphohydrolase (rxn02518_c), EC 3.6.1.-, 3.6.1.19
   dITP + H2O -> dIMP + PPi + 2 H+  (cytosol)
   Genes: ntr:B0W44_04475 or cst:CLOST_0588 or fat:DVK85_12320

64. GTP diphosphohydrolase (diphosphate-forming) (rxn33568_c), EC 3.6.1.19, 3.6.1.8
   H2O + GTP -> PPi + 2 H+ + GMP  (cytosol)
   Genes: ntr:B0W44_04475 or cst:CLOST_0588 or fat:DVK85_12320

65. 2'-Deoxyguanosine 5'-triphosphate diphosphohydrolase (rxn32974_c), EC 3.6.1.-, 3.6.1.19
   H2O + dGTP -> PPi + 2 H+ + dGMP  (cytosol)
   Genes: ntr:B0W44_04475 or cst:CLOST_0588 or fat:DVK85_12320

66. Dgmp Phosphotransferase (rxn32939_c), EC 2.7.4.12, 2.7.4.8
   dGMP + ATP + H+ <-> dGDP + ADP  (cytosol)
   Genes: lalw:BTM29_03170 or cdf:CD630_25880

67. 2'-Deoxyguanosine 5'-monophosphate phosphohydrolase (rxn32378_c), EC 3.1.3.5
   H2O + dGMP -> Phosphate + Deoxyguanosine  (cytosol)
   Genes: cck:Ccar_23420 or csh:Closa_3590 or cdf:CD630_25370 or tco:Theco_1499 or caqu:CAQU_08040

68. Inosine 5'-triphosphate pyrophosphohydrolase (rxn32148_c), EC 3.6.1.-, 3.6.1.19, 3.6.1.8
   H2O + ITP -> PPi + 2 H+ + IMP  (cytosol)
   Genes: ntr:B0W44_04475 or cst:CLOST_0588 or fat:DVK85_12320

69. 5'-Nucleotidase (rxn31973_c), EC 3.1.3.5
   H2O + AMP -> Phosphate + Adenosine  (cytosol)
   Genes: cck:Ccar_23420 or csh:Closa_3590 or cdf:CD630_25370 or tco:Theco_1499 or caqu:CAQU_08040

70. 1-(5'-Phosphoribosyl)-5-Amino-4-Imidazolecarboxamide:Pyrophosphate Phosphoribosyltransferase (rxn03039_c), EC 2.4.2.7
   5-Amino-4-imidazolecarboxyamide + PRPP -> AICAR + PPi + H+  (cytosol)
   Genes: cdf:CD630_27450 or syf:Synpcc7942_2454

71. P1,P4-Bis(5'-nucleosyl)-tetraphosphate nucleotidohydrolase (rxn02020_c), EC 3.6.1.17
   XppppX + H2O -> H+ + XMP + XTP  (cytosol)
   Genes: tth:TT_C1859

72. XTP pyrophosphohydrolase (rxn01962_c), EC 3.6.1.-, 3.6.1.19, 3.6.1.66
   XTP + H2O -> PPi + 2 H+ + XMP  (cytosol)
   Genes: ntr:B0W44_04475 or cst:CLOST_0588 or fat:DVK85_12320

73. Bis(5'-Nucleosyl)-Tetraphosphatase (Asymmetrical) (rxn32324_c), EC 3.6.1.17
   GppppG + H2O -> GTP + H+ + GMP  (cytosol)
   Genes: tth:TT_C1859

74. Bis(5'-Adenosyl)-Triphosphatase (rxn35437_c), EC 3.6.1.29
   ApppA + H2O -> ADP + AMP + H+  (cytosol)
   Genes: kdi:Krodi_0287

Genes: erwi:GN242_01520, cdf:CD630_12200, mla:Mlab_0185, cdf:CD630_17650, cac:CA_C1854, cdc:CD196_0100, dpd:Deipe_3189, tth:TT_C1859, aqt:FN924_06445, cdf:CD630_03450, cdf:CD630_27440, cdf:CD630_02180, apr:Apre_1105, cdc:CD196_1084, ols:Olsu_1422, cdf:CD630_16600, psor:RSJ16_04585, psor:RSJ16_04590, cck:Ccar_23420, cdf:CD630_13340, cdc:CD196_3170, cdf:CD630_23350, mfs:MFS40622_0148, nir:NSED_00660, mru:mru_1208, mka:MK1600, bpro:PMF13cell1_05378, cdc:CD196_0231, clt:CM240_2724, erm:EYR00_11420, sgp:SpiGrapes_1153, azl:AZL_c04690, rob:CK5_30690, ssm:Spirs_2729, mta:Moth_1999, cdf:CD630_02240, cace:CACET_c13400, siw:GH266_22410, age:AA314_06455, ebi:EbC_35320, dvn:HQ394_03370, azz:DEW08_13305, cdf:CD630_02230, lld:P620_08300, cdf:CD630_08410, cdf:CD630_16630, lalw:BTM29_03170, cdf:CD630_25880, hco:LOKO_01542, cdf:CD630_02250, cdc:CD196_1740, cdf:CD630_36550, cia:BEN51_12455, cdf:CD630_21150, lacs:H4075_07010, aaxa:NCTC10138_00241, ssg:Selsp_1416, saf:SULAZ_1426, csb:CLSA_c42790, dvl:Dvul_0060, cdc:CD196_1897, cdf:CD630_20270, cdf:CD630_02190, cdf:CD630_04890, esg:EsVE80_15250, cdc:CD196_3045, cdf:CD630_23300, cdf:CD630_26910, cdf:CD630_27450, syf:Synpcc7942_2454, tid:Thein_0147, cdf:CD630_34910, cdf:CD630_17470, mets:DK389_12320, cdf:CD630_02200, ntr:B0W44_04475, cst:CLOST_0588, fat:DVK85_12320, cdf:CD630_16820, coo:CCU_09870, csh:Closa_3590, cdf:CD630_25370, tco:Theco_1499, caqu:CAQU_08040, cdf:CD630_01980, kdi:Krodi_0287, cdf:CD630_02220, kgy:EHF36_08190